One subsystem of AGORA2 Enterococcus faecalis TX0104, a genome-scale metabolic model of Enterococcus faecalis TX0104, version 2.01: 21 reactions and 16 genes.

- ATP + 2-deoxy-D-ribose → 2-deoxy-D-ribose 5-phosphate(2-) + ADP + proton in the cytosol. Deoxyribokinase (EC 2.7.1.15), encoded by 491074.3.peg.2726.
- 2-deoxy-D-ribose 5-phosphate(2-) ⇌ Acetaldehyde + Glyceraldehyde 3-phosphate in the cytosol. 2-Deoxy-D-ribose-5-phosphate acetaldehyde-lyase (EC 4.1.2.4), encoded by 491074.3.peg.2813.
- alpha-D-Ribose 5-phosphate + D-xylulose 5-phosphate(2-) ⇌ Glyceraldehyde 3-phosphate + Sedoheptulose 7-phosphate in the cytosol. Transketolase (EC 2.2.1.1), encoded by 491074.3.202_42.peg.
- D-Erythrose 4-phosphate + D-xylulose 5-phosphate(2-) ⇌ D-Fructose 6-phosphate + Glyceraldehyde 3-phosphate in the cytosol. Transketolase (EC 2.2.1.1), encoded by 491074.3.202_42.peg.
- ATP + Sedoheptulose 7-phosphate → ADP + proton + Sedoheptulose 1,7-bisphosphate in the cytosol. ATPSedoheptulose 7-phosphate 1-phosphotransferase (EC 2.7.1.11), encoded by 491074.3.peg.2091.
- Sedoheptulose 1,7-bisphosphate ⇌ Dihydroxyacetone phosphate + D-Erythrose 4-phosphate in the cytosol. Sedoheptulose 1,7-bisphosphate D-glyceraldehyde-3-phosphate-lyase (EC 4.1.2.13), encoded by 491074.3.peg.545.
- 2-Deoxy-D-ribose 1-phosphate ⇌ 2-deoxy-D-ribose 5-phosphate(2-) in the cytosol. 2-Deoxy-D-Ribose 1-Phosphate 1, 5-Phosphomutase Ec:5.4.2.7, encoded by 491074.3.peg.2820.
- beta-D-glucose 6-phosphate + Nicotinamide adenine dinucleotide phosphate ⇌ 6-phospho-D-glucono-1,5-lactone + proton + Nicotinamide adenine dinucleotide phosphate - reduced in the cytosol. beta-D-Glucose-6-phosphateNADP+ 1-oxoreductase (EC 1.1.1.49), encoded by 491074.3.2053_46.peg.
- 6-phospho-D-glucono-1,5-lactone + Water → 6-Phospho-D-gluconate + proton in the cytosol. 6-Phosphogluconolactonase (EC 3.1.1.31), encoded by 491074.3.1622_32.peg.
- 6-Phospho-D-gluconate → 2-Dehydro-3-deoxy-D-gluconate 6-phosphate + Water in the cytosol. 6-phosphogluconate dehydratase (EC 4.2.1.12), no gene assigned.
- 2-Dehydro-3-deoxy-D-gluconate 6-phosphate → Glyceraldehyde 3-phosphate + Pyruvate in the cytosol. 2-dehydro-3-deoxy-phosphogluconate aldolase (EC 4.1.2.14), no gene assigned.
- 6-Phospho-D-gluconate + Nicotinamide adenine dinucleotide phosphate → Carbon dioxide + Nicotinamide adenine dinucleotide phosphate - reduced + D-ribulose 5-phosphate(2-) in the cytosol. Phosphogluconate Dehydrogenase (EC 1.1.1.351, 1.1.1.44), encoded by 491074.3.1790_18.peg or 491074.3.2095_18.peg.
- D-ribulose 5-phosphate(2-) ⇌ D-xylulose 5-phosphate(2-) in the cytosol. Ribulose 5-Phosphate 3-Epimerase (EC 5.1.3.1), encoded by 491074.3.peg.1813.
- alpha-D-Ribose 5-phosphate ⇌ D-ribulose 5-phosphate(2-) in the cytosol. Ribose-5-Phosphate Isomerase (EC 5.3.1.6), encoded by 491074.3.2830_39.peg.
- D-Glucose 6-phosphate + Nicotinamide adenine dinucleotide phosphate → 6-phospho-D-glucono-1,5-lactone + proton + Nicotinamide adenine dinucleotide phosphate - reduced in the cytosol. glucose 6-phosphate dehydrogenase, encoded by 491074.3.2053_46.peg.
- D-glucose [extracellular space] + Water [extracellular space] + Ubiquinone-8 [cytosol] → D-gluconate [extracellular space] + proton [extracellular space] + Ubiquinol-8 [cytosol]. Glucose dehydrogenase (ubiquinone-8 as acceptor), no gene assigned.
- ATP + D-gluconate → 6-Phospho-D-gluconate + ADP + proton in the cytosol. gluconokinase (EC 2.7.1.12), encoded by 491074.3.peg.1718.
- alpha-D-Ribose 1-phosphate ⇌ alpha-D-Ribose 5-phosphate in the cytosol. Phosphopentomutase (EC 5.4.2.-, 5.4.2.2, 5.4.2.7), encoded by 491074.3.peg.2820.
- ATP + alpha-D-Ribose 5-phosphate ⇌ AMP + proton + 5-Phospho-alpha-D-ribose 1-diphosphate in the cytosol. Phosphoribosylpyrophosphate Synthetase (EC 2.7.6.1), encoded by 491074.3.peg.1776 or 491074.3.peg.2517.
- ATP + D-ribose → ADP + proton + alpha-D-Ribose 5-phosphate in the cytosol. Ribokinase (EC 2.7.1.15), encoded by 491074.3.peg.2726.
- ATP + D-xylulose → ADP + proton + D-xylulose 5-phosphate(2-) in the cytosol. Xylulokinase (EC 2.7.1.17), encoded by 491074.3.peg.1388.

Subsystem: Pentose phosphate pathway